Path2Models BMID000000140675: Benzoxazinoid biosynthesis
Organism: Bacillus anthracis str. Ames
1 reaction and 1 gene.
The model assigns no subsystems; reactions are grouped by the KEGG pathway of their KEGG reaction, so a group may be only a fragment of its pathway. Arrows are two-way because the pipeline did not curate directions.

1. (1S,2R)-1-C-(indol-3-yl)glycerol 3-phosphate D-glyceraldehyde-3-phosphate-lyase, EC 4.1.2.8, 4.2.1.20
   indole + D-glyceraldehyde 3-phosphate <=> (1S,2R)-1-C-(indol-3-yl)glycerol 3-phosphate(2-)  (intracellular)
   Genes: BA_1254